A KEGG organism pathway
Organism: rtea (part 3 of 3)
Genes are placed on KEGG's reference pathway by orthology. The organism may not use every step.

Further reactions
* Salicylate <=> 2,5-Dihydroxybenzoate. Salicylate + NADPH + Oxygen + H+ <=> 2,5-Dihydroxybenzoate + NADP+ + H2O (R07710, EC 1.14.13.172). Catalysed by salicylate 5-hydroxylase large subunit: HK414_18885; salicylate 5-hydroxylase small subunit: HK414_18880.
* Hydrogen sulfide <=> Sulfur. Hydrogen sulfide + 2 Ferricytochrome c <=> Sulfur + 2 Ferrocytochrome c + 2 H+ (R09499, EC 1.8.2.3). Catalysed by sulfide dehydrogenase [flavocytochrome c] flavoprotein chain: HK414_20155.
* Malonyl-[acyl-carrier protein] + Hexadecanoyl-[acp] <=> 3-Oxostearoyl-[acp]. Hexadecanoyl-[acp] + Malonyl-[acyl-carrier protein] <=> 3-Oxostearoyl-[acp] + Acyl-carrier protein + CO2 (R07762, EC 2.3.1.41). Catalysed by 3-oxoacyl-[acyl-carrier-protein] synthase I: HK414_10585.
* 3-Oxostearoyl-[acp] <=> (3R)-3-Hydroxyoctadecanoyl-[acyl-carrier protein]. 3-Oxostearoyl-[acp] + NADPH + H+ <=> (3R)-3-Hydroxyoctadecanoyl-[acyl-carrier protein] + NADP+ (R07763, EC 1.1.1.100). Catalysed by 3-oxoacyl-[acyl-carrier protein] reductase: HK414_07005, HK414_17265.
* (3R)-3-Hydroxyoctadecanoyl-[acyl-carrier protein] <=> (2E)-Octadecenoyl-[acp]. (3R)-3-Hydroxyoctadecanoyl-[acyl-carrier protein] <=> (2E)-Octadecenoyl-[acp] + H2O (R07764, EC 2.3.1.-, 4.2.1.-). Catalysed by 3-hydroxyacyl-[acyl-carrier-protein] dehydratase: fabZ.
* (S)-3-Hydroxybutanoyl-CoA <=> (R)-3-Hydroxybutanoyl-CoA (R03276, EC 5.1.2.3). Catalysed by 3-hydroxyacyl-CoA dehydrogenase / enoyl-CoA hydratase / 3-hydroxybutyryl-CoA epimerase: HK414_22340.
* 2,5-Dichloro-4-oxohex-2-enedioate <=> 2,5-Dichloro-carboxymethylenebut-2-en-4-olide. 2,5-Dichloro-carboxymethylenebut-2-en-4-olide + H2O <=> 2,5-Dichloro-4-oxohex-2-enedioate (R06835, EC 3.1.1.45). Catalysed by carboxymethylenebutenolidase: HK414_25735.
* L-Glutamate <=> L-Glutamine. L-Glutamine + H2O <=> L-Glutamate + Ammonia (R00256, EC 3.5.1.2). Catalysed by glutaminase: HK414_17465.
* L-Glutamate <=> D-Glutamate (R00260, EC 5.1.1.3). Catalysed by glutamate racemase: murI (HK414_11230).
* 2-Oxoglutarate <=> L-Glutamate. 2 L-Glutamate + NADP+ <=> L-Glutamine + 2-Oxoglutarate + NADPH + H+ (R00114, EC 1.4.1.13). Catalysed by glutamate synthase (NADPH) small chain: HK414_22750.
* Glyoxylate <=> Glycolate. Glycolate + NADP+ <=> Glyoxylate + NADPH + H+ (R00465, EC 1.1.1.79). Catalysed by glyoxylate/hydroxypyruvate/2-ketogluconate reductase: HK414_17825; glyoxylate/hydroxypyruvate reductase: HK414_22070.
* D-Alanine <=> D-Alanyl-D-alanine. ATP + 2 D-Alanine <=> ADP + Orthophosphate + D-Alanyl-D-alanine (R01150, EC 6.3.2.4). Catalysed by D-alanine-D-alanine ligase: HK414_21110.
* D-Cysteine <=> Pyruvate. D-Cysteine + H2O <=> Hydrogen sulfide + Ammonia + Pyruvate (R01874, EC 4.4.1.15). Catalysed by D-cysteine desulfhydrase: HK414_26905.
* Oxaloacetate <=> L-Aspartate. L-Aspartate + H2O + Oxygen <=> Oxaloacetate + Ammonia + Hydrogen peroxide (R00357, EC 1.4.3.16). Catalysed by L-aspartate oxidase: nadB.
* Glycine + Glyoxylate <=> D-erythro-3-Hydroxyaspartate. D-erythro-3-Hydroxyaspartate <=> Glycine + Glyoxylate (R09718, EC 4.1.3.41). Catalysed by 3-hydroxy-D-aspartate aldolase: HK414_23300.
* D-Glutamate <=> D-Glutamine. D-Glutamine + H2O <=> D-Glutamate + Ammonia (R01579, EC 3.5.1.2). Catalysed by glutaminase: HK414_17465.
* (3S)-Citramalyl-CoA <=> (S)-2-Methylmalate. Succinyl-CoA + (S)-2-Methylmalate <=> Succinate + (3S)-Citramalyl-CoA (R03154, EC 2.8.3.22). Catalysed by itaconate CoA-transferase: HK414_07760.
* 2-Methylpropanoyl-CoA <=> 2-Methylprop-2-enoyl-CoA. 2-Methylpropanoyl-CoA + Acceptor <=> 2-Methylprop-2-enoyl-CoA + Reduced acceptor (R02661, EC 1.3.8.7). Catalysed by acyl-CoA dehydrogenase: HK414_07985, HK414_21540, HK414_22290.
* 2-Methylprop-2-enoyl-CoA <=> (S)-3-Hydroxyisobutyryl-CoA. 2-Methylprop-2-enoyl-CoA + H2O <=> (S)-3-Hydroxyisobutyryl-CoA (R04224, EC 4.2.1.17). Catalysed by enoyl-CoA hydratase: HK414_03685; 3-hydroxyacyl-CoA dehydrogenase / enoyl-CoA hydratase / 3-hydroxybutyryl-CoA epimerase: HK414_22340.
* D-Phenylalanine <=> Phenylpyruvate. D-Phenylalanine + H2O + Quinone <=> Phenylpyruvate + Ammonia + Hydroquinone (R01374, EC 1.4.5.1). Catalysed by D-amino-acid dehydrogenase: HK414_00640, HK414_12410.
* Phenylpyruvate <=> 2-Hydroxyphenylacetate. Phenylpyruvate + Oxygen <=> 2-Hydroxyphenylacetate + CO2 (R01372, EC 1.13.11.27). Catalysed by 4-hydroxyphenylpyruvate dioxygenase: HK414_11955.
* 3-Fumarylpyruvate <=> Fumarate + Pyruvate. 3-Fumarylpyruvate + H2O <=> Fumarate + Pyruvate (R01085, EC 3.7.1.20). Catalysed by fumarylpyruvate hydrolase: HK414_16735.
* Itaconate <=> Itaconyl-CoA. ATP + Itaconate + CoA <=> ADP + Orthophosphate + Itaconyl-CoA (R02404, EC 6.2.1.5). Catalysed by succinyl-CoA synthetase alpha subunit: sucD; succinyl-CoA synthetase beta subunit: sucC.
* Itaconate <=> Itaconyl-CoA. Succinyl-CoA + Itaconate <=> Succinate + Itaconyl-CoA (R02407, EC 2.8.3.-). Catalysed by itaconate CoA-transferase: HK414_07760.
* D-Fructose 6-phosphate <=> D-Fructose 1,6-bisphosphate. Diphosphate + D-Fructose 6-phosphate <=> Orthophosphate + D-Fructose 1,6-bisphosphate (R00764, EC 2.7.1.90). Catalysed by ATP-dependent phosphofructokinase / diphosphate-dependent phosphofructokinase: HK414_07860.
* Xanthosine 5'-phosphate <=> Xanthosine. Xanthosine 5'-phosphate + H2O <=> Xanthosine + Orthophosphate (R02719, EC 3.1.3.5). Catalysed by 5'-nucleotidase: HK414_02805, HK414_24305.
* dGTP <=> Deoxyguanosine. dGTP + H2O <=> Deoxyguanosine + Triphosphate (R01856, EC 3.1.5.1). Catalysed by dGTPase: HK414_22790.
* Deoxyguanosine <=> dGMP. dGMP + H2O <=> Deoxyguanosine + Orthophosphate (R01968, EC 3.1.3.5). Catalysed by 5'-nucleotidase: HK414_02805, HK414_24305.
* Dihydrofolate <=> Folate. Dihydrofolate + NAD+ <=> Folate + NADH + H+ (R02235, EC 1.5.1.3). Catalysed by dihydrofolate reductase: HK414_10030.
* Folate <=> Tetrahydrofolate. Tetrahydrofolate + 2 NAD+ <=> Folate + 2 NADH + 2 H+ (R00937, EC 1.5.1.3). Catalysed by dihydrofolate reductase: HK414_10030.
* Tetrahydrofolate <=> 10-Formyltetrahydrofolate. 10-Formyltetrahydrofolate + H2O <=> Formate + Tetrahydrofolate (R00944, EC 3.5.1.10). Catalysed by formyltetrahydrofolate deformylase: purU (HK414_27030).
* Folinic acid <=> 5,10-Methenyltetrahydrofolate. ATP + Folinic acid + H+ <=> ADP + Orthophosphate + 5,10-Methenyltetrahydrofolate (R02301, EC 6.3.3.2). Catalysed by 5-formyltetrahydrofolate cyclo-ligase: HK414_23115.
* Tetrahydrofolate <=> 5,10-Methenyltetrahydrofolate. 5'-Phosphoribosylglycinamide + 5,10-Methenyltetrahydrofolate + H2O <=> 5'-Phosphoribosyl-N-formylglycinamide + Tetrahydrofolate (R04326, EC 2.1.2.2). Catalysed by phosphoribosylglycinamide formyltransferase 1: HK414_05460.
* Folate <=> Tetrahydrofolate. Tetrahydrofolate + 2 NADP+ <=> Folate + 2 NADPH + 2 H+ (R00940, EC 1.5.1.3). Catalysed by dihydrofolate reductase: HK414_10030.
* Dihydrofolate <=> Folate. Dihydrofolate + NADP+ <=> Folate + NADPH + H+ (R02236, EC 1.5.1.3). Catalysed by dihydrofolate reductase: HK414_10030.
* L-Methionine <=> Methanethiol. O-Acetyl-L-homoserine + Methanethiol <=> L-Methionine + Acetate (R00651, EC 2.5.1.49). Catalysed by O-acetylhomoserine (thiol)-lyase: HK414_10105.
* P1,P4-Bis(5'-adenosyl)tetraphosphate <=> ADP. P1,P4-Bis(5'-adenosyl)tetraphosphate + H2O <=> 2 ADP (R00125, EC 3.6.1.41). Catalysed by bis(5'-nucleosyl)-tetraphosphatase (symmetrical): HK414_07200.
* AMP <=> Adenosine. ATP + Adenosine <=> ADP + AMP (R00185, EC 2.7.1.20). Catalysed by adenosine kinase: HK414_20970.
* dADP <=> dAMP. ATP + dAMP <=> ADP + dADP (R01547, EC 2.7.4.3). Catalysed by adenylate kinase: adk.
* dAMP <=> Deoxyadenosine. dAMP + H2O <=> Deoxyadenosine + Orthophosphate (R02088, EC 3.1.3.5). Catalysed by 5'-nucleotidase: HK414_02805, HK414_24305.
* Cob(I)yrinate a,c diamide <=> Adenosyl cobyrinate a,c diamide. Cob(I)yrinate a,c diamide + ATP <=> Adenosyl cobyrinate a,c diamide + Triphosphate (R05220, EC 2.5.1.17). Catalysed by cob(I)alamin adenosyltransferase: HK414_00525.
* IMP <=> GMP. IMP + Ammonia + NADP+ <=> GMP + NADPH + H+ (R01134, EC 1.7.1.7). Catalysed by GMP reductase: HK414_09205.
* 3-Methyl-2-oxobutanoic acid <=> L-Valine. L-Valine + Pyruvate <=> 3-Methyl-2-oxobutanoic acid + L-Alanine (R01215, EC 2.6.1.66). Catalysed by alanine-synthesizing transaminase: HK414_17140.
* alpha-D-Glucose <=> beta-D-Glucose (R01602, EC 5.1.3.3). Catalysed by aldose 1-epimerase: HK414_00870, HK414_23755.
* beta-D-Glucose <=> beta-D-Glucose 6-phosphate. ATP + beta-D-Glucose <=> ADP + beta-D-Glucose 6-phosphate (R01600, EC 2.7.1.2). Catalysed by glucokinase: HK414_23145.
* CTP <=> CMP. CTP + H2O <=> CMP + Diphosphate (R00515, EC 3.6.1.-). Catalysed by nucleoside triphosphate pyrophosphatase: maf (HK414_13810).
* CMP <=> Cytidine. CMP + H2O <=> Cytidine + Orthophosphate (R00511, EC 3.1.3.5). Catalysed by 5'-nucleotidase: HK414_02805, HK414_24305.
* L-Serine <=> 5,10-Methylenetetrahydromethanopterin. L-Serine + 5,6,7,8-Tetrahydromethanopterin <=> 5,10-Methylenetetrahydromethanopterin + Glycine + H2O (R09099, EC 2.1.2.1). Catalysed by glycine hydroxymethyltransferase: HK414_01650.
* alpha-D-Ribose 1-phosphate <=> D-Ribose 5-phosphate (R01057, EC 5.4.2.2). Catalysed by phosphomannomutase / phosphoglucomutase: HK414_08395.
* UMP <=> UTP. UTP + H2O <=> UMP + Diphosphate (R00662, EC 3.6.1.-). Catalysed by nucleoside triphosphate pyrophosphatase: maf.
* UMP <=> Uridine. UMP + H2O <=> Uridine + Orthophosphate (R00963, EC 3.1.3.5). Catalysed by 5'-nucleotidase: HK414_02805, HK414_24305.
* UMP <=> Uracil. UMP + Diphosphate <=> Uracil + 5-Phospho-alpha-D-ribose 1-diphosphate (R00966, EC 2.4.2.9). Catalysed by uracil phosphoribosyltransferase: upp (HK414_13760).
* Thiamin diphosphate <=> Thiamin triphosphate. Thiamin diphosphate + ADP <=> Thiamin triphosphate + AMP (R11319, EC 2.7.4.3). Catalysed by adenylate kinase: adk.
* Inositol 1-phosphate <=> myo-Inositol. Inositol 1-phosphate + H2O <=> myo-Inositol + Orthophosphate (R01185, EC 3.1.3.25). Catalysed by myo-inositol-1(or 4)-monophosphatase: HK414_19350.
* 3,4-Dihydroxybenzoate <=> 4-Carboxy-2-hydroxymuconate semialdehyde. 3,4-Dihydroxybenzoate + Oxygen <=> 4-Carboxy-2-hydroxymuconate semialdehyde (R01632, EC 1.13.11.8). Catalysed by protocatechuate 4,5-dioxygenase, alpha chain: HK414_00075, HK414_20760; protocatechuate 4,5-dioxygenase, beta chain: HK414_26085.
* 4-Hydroxybenzoate <=> 3,4-Dihydroxybenzoate. 4-Hydroxybenzoate + Oxygen + NADPH + H+ <=> 3,4-Dihydroxybenzoate + NADP+ + H2O (R01298, EC 1.14.13.2). Catalysed by p-hydroxybenzoate 3-monooxygenase: pobA (HK414_15040).
* 2-Polyprenyl-3-methyl-6-methoxy-1,4-benzoquinone <=> 2-Polyprenyl-3-methyl-5-hydroxy-6-methoxy-1,4-benzoquinone. 2-Polyprenyl-3-methyl-6-methoxy-1,4-benzoquinone + Reduced acceptor + Oxygen <=> 2-Polyprenyl-3-methyl-5-hydroxy-6-methoxy-1,4-benzoquinone + Acceptor + H2O (R08775, EC 1.14.13.-). Catalysed by 3-demethoxyubiquinol 3-hydroxylase: coq7.
* Links Ubiquinol and Ubiquinone. 2 Ubiquinol + Oxygen + 4 H+ <=> 2 Ubiquinone + 2 H2O + 4 H+ (R11325, EC 7.1.1.7). Catalysed by cytochrome bd ubiquinol oxidase subunit II: HK414_18365.
* meso-2,6-Diaminoheptanedioate <=> UDP-N-acetylmuramoyl-L-alanyl-gamma-D-glutamyl-meso-2,6-diaminopimelate. ATP + UDP-N-acetylmuramoyl-L-alanyl-D-glutamate + meso-2,6-Diaminoheptanedioate <=> ADP + Orthophosphate + UDP-N-acetylmuramoyl-L-alanyl-gamma-D-glutamyl-meso-2,6-diaminopimelate (R02788, EC 6.3.2.13). Catalysed by UDP-N-acetylmuramoyl-L-alanyl-D-glutamate--2,6-diaminopimelate ligase: HK414_21145.
* UDP-N-acetylmuramoyl-L-alanyl-gamma-D-glutamyl-meso-2,6-diaminopimelate <=> UDP-N-acetylmuramoyl-L-alanyl-D-glutamyl-6-carboxy-L-lysyl-D-alanyl-D-alanine. ATP + UDP-N-acetylmuramoyl-L-alanyl-gamma-D-glutamyl-meso-2,6-diaminopimelate + D-Alanyl-D-alanine <=> ADP + Orthophosphate + UDP-N-acetylmuramoyl-L-alanyl-D-glutamyl-6-carboxy-L-lysyl-D-alanyl-D-alanine (R04617, EC 6.3.2.10). Catalysed by UDP-N-acetylmuramoyl-tripeptide--D-alanyl-D-alanine ligase: murF (HK414_21140).
* alpha,alpha'-Trehalose 6-phosphate <=> alpha,alpha-Trehalose. alpha,alpha'-Trehalose 6-phosphate + H2O <=> alpha,alpha-Trehalose + Orthophosphate (R02778, EC 3.1.3.12). Catalysed by trehalose 6-phosphate phosphatase: otsB (HK414_26975).
* D-Glucarate <=> 5-Dehydro-4-deoxy-D-glucarate. D-Glucarate <=> 5-Dehydro-4-deoxy-D-glucarate + H2O (R02752, EC 4.2.1.40). Catalysed by glucarate dehydratase: gudD (HK414_04790).
* D-Glucarate <=> 2-Dehydro-3-deoxy-D-glucarate. D-Glucarate <=> 2-Dehydro-3-deoxy-D-glucarate + H2O (R08056, EC 4.2.1.40). Catalysed by glucarate dehydratase: gudD.
* 4-Hydroxybenzoyl-CoA <=> 4-Hydroxybenzoate. 4-Hydroxybenzoyl-CoA + H2O <=> 4-Hydroxybenzoate + CoA (R01301, EC 3.1.2.23). Catalysed by 4-hydroxybenzoyl-CoA thioesterase: HK414_04955.
* 3-Oxoadipyl-CoA <=> 3-Oxoadipate. Succinyl-CoA + 3-Oxoadipate <=> Succinate + 3-Oxoadipyl-CoA (R02990, EC 2.8.3.6). Catalysed by 3-oxoadipate CoA-transferase, alpha subunit: HK414_03985.
* L-Formylkynurenine <=> Formylanthranilate. L-Formylkynurenine + H2O <=> Formylanthranilate + L-Alanine (R03936, EC 3.7.1.3). Catalysed by kynureninase: HK414_19465.
* Anthranilate <=> L-Kynurenine. L-Kynurenine + H2O <=> Anthranilate + L-Alanine (R00987, EC 3.7.1.3). Catalysed by kynureninase: HK414_19465.
* Nicotinate D-ribonucleotide <=> Nicotinate D-ribonucleoside. Nicotinate D-ribonucleotide + H2O <=> Nicotinate D-ribonucleoside + Orthophosphate (R03346, EC 3.1.3.5). Catalysed by 5'-nucleotidase: HK414_02805, HK414_24305.
* NAD+ <=> NADP+. ATP + NAD+ <=> ADP + NADP+ (R00104, EC 2.7.1.23). Catalysed by NAD+ kinase: HK414_04460.
* NAD+ <=> NADP+. NADPH + NAD+ + H+ <=> NADP+ + NADH + H+ (R13176, EC 7.1.1.1). Catalysed by proton-translocating NAD(P)+ transhydrogenase subunit alpha: HK414_02140.
* dGDP <=> dGMP. ATP + dGMP <=> ADP + dGDP (R02090, EC 2.7.4.8). Catalysed by guanylate kinase: gmk.
* GDP-D-mannuronate <=> (beta-D-Mannuronate)n. GDP-D-mannuronate + (beta-D-Mannuronate)n <=> (beta-D-Mannuronate)n + GDP (R08692, EC 2.4.1.33). Catalysed by mannuronan synthase: HK414_18200.
* Indole <=> L-Tryptophan. L-Serine + Indole <=> L-Tryptophan + H2O (R00674, EC 4.2.1.20). Catalysed by tryptophan synthase alpha chain: HK414_20305; tryptophan synthase beta chain: trpB.
* D-Gluconic acid <=> D-Glucono-1,5-lactone. D-Glucono-1,5-lactone + H2O <=> D-Gluconic acid (R01519, EC 3.1.1.17). Catalysed by gluconolactonase: HK414_04780.
* D-Gluconic acid <=> 6-Phospho-D-gluconate. ATP + D-Gluconic acid <=> ADP + 6-Phospho-D-gluconate (R01737, EC 2.7.1.12). Catalysed by gluconokinase: HK414_23100.
* dTTP <=> dTMP. dTTP + H2O <=> dTMP + Diphosphate (R11323, EC 3.6.1.-). Catalysed by nucleoside triphosphate pyrophosphatase: maf.
* Thymidine <=> dTMP. dTMP + H2O <=> Thymidine + Orthophosphate (R01569, EC 3.1.3.5). Catalysed by 5'-nucleotidase: HK414_02805, HK414_24305.
* 3-Hydroxypimeloyl-CoA <=> 3-Oxopimeloyl-CoA. 3-Hydroxypimeloyl-CoA + NAD+ <=> 3-Oxopimeloyl-CoA + NADH + H+ (R05305, EC 1.1.1.35). Catalysed by 3-hydroxyacyl-CoA dehydrogenase / enoyl-CoA hydratase / 3-hydroxybutyryl-CoA epimerase: HK414_22340.
* Urea <=> HCO3-. Urea + 2 H2O <=> HCO3- + 2 Ammonia (R13420, EC 3.5.1.5). Catalysed by urease subunit alpha: HK414_04675; urease subunit beta: HK414_04680, HK414_06015; urease subunit gamma: HK414_04690.
* HCO3- <=> CO2. HCO3- + H+ <=> CO2 + H2O (R10092, EC 4.2.1.1). Catalysed by carbonic anhydrase: can (HK414_24765).
* 4a-Hydroxytetrahydrobiopterin <=> Dihydrobiopterin. 4a-Hydroxytetrahydrobiopterin <=> Dihydrobiopterin + H2O (R04734, EC 4.2.1.96). Catalysed by 4a-hydroxytetrahydrobiopterin dehydratase: HK414_08940.
* Tetrahydrobiopterin <=> 7,8-Dihydrobiopterin. Tetrahydrobiopterin + NADP+ <=> 7,8-Dihydrobiopterin + NADPH + H+ (R11765, EC 1.5.1.3). Catalysed by dihydrofolate reductase: HK414_10030.
* 2-Hydroxyhepta-2,4-dienedioate <=> 2,4-Dihydroxyhept-2-enedioate. 2-Hydroxyhepta-2,4-dienedioate + H2O <=> 2,4-Dihydroxyhept-2-enedioate (R06897, EC 4.2.1.-). Catalysed by 2-oxo-hept-3-ene-1,7-dioate hydratase: hpaH (HK414_00970).
* 2-Oxohept-3-enedioate <=> 2,4-Dihydroxyhept-2-enedioate. 2-Oxohept-3-enedioate + H2O <=> 2,4-Dihydroxyhept-2-enedioate (R04132, EC 4.2.1.-). Catalysed by 2-oxo-hept-3-ene-1,7-dioate hydratase: hpaH.
* Ureidoacrylate <=> Aminoacrylate. Ureidoacrylate + H2O <=> Aminoacrylate + Carbamate (R09980, EC 3.5.1.110). Catalysed by ureidoacrylate peracid hydrolase: HK414_26195.
* D-Tagatose 6-phosphate <=> D-Tagatose 1,6-bisphosphate. D-Tagatose 6-phosphate + ATP <=> D-Tagatose 1,6-bisphosphate + ADP (R03236, EC 2.7.1.11). Catalysed by ATP-dependent phosphofructokinase / diphosphate-dependent phosphofructokinase: HK414_07860.
* myo-Inositol 4-phosphate <=> myo-Inositol. myo-Inositol 4-phosphate + H2O <=> myo-Inositol + Orthophosphate (R01186, EC 3.1.3.25). Catalysed by myo-inositol-1(or 4)-monophosphatase: HK414_19350.
* N-Methylhydantoin <=> N-Carbamoylsarcosine. ATP + N-Methylhydantoin + 2 H2O <=> ADP + Orthophosphate + N-Carbamoylsarcosine (R03187, EC 3.5.2.14). Catalysed by N-methylhydantoinase B: HK414_19455, HK414_22085.
* Parapyruvate <=> Pyruvate. Parapyruvate <=> 2 Pyruvate (R00008, EC 4.1.3.17). Catalysed by 4-hydroxy-4-methyl-2-oxoglutarate aldolase: HK414_09010.
* 1,2-Diacyl-sn-glycerol <=> Phosphatidate. ATP + 1,2-Diacyl-sn-glycerol <=> ADP + Phosphatidate (R02240, EC 2.7.1.107). Catalysed by diacylglycerol kinase (ATP): HK414_06820.
* Cardiolipin <=> Phosphatidylglycerol. 2 Phosphatidylglycerol <=> Cardiolipin + Glycerol (R07390, EC 2.7.8.-). Catalysed by cardiolipin synthase A/B: HK414_04470, clsB (HK414_05800).
* D-Glucose 6-phosphate <=> D-Glucose. ATP + D-Glucose <=> ADP + D-Glucose 6-phosphate (R00299, EC 2.7.1.2). Catalysed by glucokinase: HK414_23145.
* D-Glucose 6-phosphate <=> 1D-myo-Inositol 3-phosphate (R07324, EC 5.5.1.4). Catalysed by myo-inositol-1-phosphate synthase: HK414_05180.
* Cys-Gly <=> Glycine + L-Cysteine. Cys-Gly + H2O <=> L-Cysteine + Glycine (R00899, EC 3.4.11.2). Catalysed by aminopeptidase N: pepN (HK414_07865).
* Glutathione <=> R-S-Glutathione. RX + Glutathione <=> Halide + R-S-Glutathione (R03522, EC 2.5.1.18). Catalysed by glutathione S-transferase: HK414_24615, HK414_25725.
* R-S-Cysteinylglycine <=> S-Substituted L-cysteine. R-S-Cysteinylglycine + H2O <=> S-Substituted L-cysteine + Glycine (R04951, EC 3.4.11.2). Catalysed by aminopeptidase N: pepN.
* Glutathione disulfide <=> Glutathione. 2 Glutathione + ROOH <=> Glutathione disulfide + H2O + ROH (R12578, EC 1.11.1.27). Catalysed by glutathione-dependent peroxiredoxin: HK414_04065; glutaredoxin/glutathione-dependent peroxiredoxin: HK414_25595.
* L-Fuculose 1-phosphate <=> Glycerone phosphate. L-Fuculose 1-phosphate <=> Glycerone phosphate + (S)-Lactaldehyde (R02262, EC 4.1.2.17). Catalysed by L-fuculose-phosphate aldolase: HK414_26815.
* Nitroalkane <=> Nitrite. Ethylnitronate + Oxygen + Reduced FMN <=> Acetaldehyde + Nitrite + FMN + H2O (R00025, EC 1.13.12.16). Catalysed by nitronate monooxygenase: HK414_18370, HK414_26070.
* (R)-Malate <=> Pyruvate. (R)-Malate + NAD+ <=> Pyruvate + CO2 + NADH + H+ (R00215, EC 1.1.1.83). Catalysed by tartrate dehydrogenase/decarboxylase / D-malate dehydrogenase: HK414_17760.
* 4-Carboxy-4-hydroxy-2-oxoadipate <=> Oxaloacetate. 4-Carboxy-4-hydroxy-2-oxoadipate <=> Oxaloacetate + Pyruvate (R00350, EC 4.1.3.17). Catalysed by 4-hydroxy-4-methyl-2-oxoglutarate aldolase: HK414_09010.
* O-Acetyl-L-homoserine <=> L-Homocysteine. O-Acetyl-L-homoserine + Hydrogen sulfide <=> L-Homocysteine + Acetate (R01287, EC 2.5.1.49). Catalysed by O-acetylhomoserine (thiol)-lyase: HK414_10105.
* D-Xylose <=> D-Xylonolactone. D-Xylose + NAD+ <=> D-Xylonolactone + NADH + H+ (R01429, EC 1.1.1.175). Catalysed by D-xylose 1-dehydrogenase: HK414_08620.
* Cob(I)alamin <=> Cobamide coenzyme. ATP + Cob(I)alamin <=> Triphosphate + Cobamide coenzyme (R01492, EC 2.5.1.17). Catalysed by cob(I)alamin adenosyltransferase: HK414_00525.
* Deoxycytidine <=> dCMP. dCMP + H2O <=> Deoxycytidine + Orthophosphate (R01664, EC 3.1.3.5). Catalysed by 5'-nucleotidase: HK414_02805, HK414_24305.
* 2-Keto-D-gluconic acid <=> D-Gluconic acid. D-Gluconic acid + NADP+ <=> 2-Keto-D-gluconic acid + NADPH + H+ (R01739, EC 1.1.1.215). Catalysed by glyoxylate/hydroxypyruvate/2-ketogluconate reductase: HK414_17825.
* D-Glucosamine <=> D-Glucosamine 6-phosphate. ATP + D-Glucosamine <=> ADP + D-Glucosamine 6-phosphate (R01961, EC 2.7.1.8). Catalysed by glucosamine kinase: HK414_18240.
* O-Acetyl-L-homoserine <=> L-Homocysteine. O-Acetyl-L-homoserine + Thiosulfate + Thioredoxin + H+ <=> L-Homocysteine + Sulfite + Thioredoxin disulfide + Acetate (R02026). Catalysed by O-acetylhomoserine (thiol)-lyase: HK414_10105.
* Nicotinamide-beta-riboside <=> Nicotinamide D-ribonucleotide. Nicotinamide D-ribonucleotide + H2O <=> Nicotinamide-beta-riboside + Orthophosphate (R02323, EC 3.1.3.5). Catalysed by 5'-nucleotidase: HK414_02805, HK414_24305.
* Nicotinamide D-ribonucleotide <=> NAD+. ATP + Nicotinamide D-ribonucleotide <=> Diphosphate + NAD+ (R00137, EC 2.7.7.18). Catalysed by nicotinate-nucleotide adenylyltransferase: nadD.
* Deoxyuridine <=> dUMP. dUMP + H2O <=> Deoxyuridine + Orthophosphate (R02102, EC 3.1.3.5). Catalysed by 5'-nucleotidase: HK414_02805, HK414_24305.
* (R)-Lactaldehyde <=> Methylglyoxal. (R)-Lactaldehyde + NAD+ <=> Methylglyoxal + NADH + H+ (R02527, EC 1.1.1.79). Catalysed by glyoxylate/hydroxypyruvate reductase: HK414_22070.
* (R)-S-Lactoylglutathione <=> Methylglyoxal. (R)-S-Lactoylglutathione <=> Glutathione + Methylglyoxal (R02530, EC 4.4.1.5). Catalysed by lactoylglutathione lyase: gloA (HK414_08485).
* 3-Oxoacyl-[acyl-carrier protein] <=> (3R)-3-Hydroxyacyl-[acyl-carrier protein]. (3R)-3-Hydroxyacyl-[acyl-carrier protein] + NADP+ <=> 3-Oxoacyl-[acyl-carrier protein] + NADPH + H+ (R02767, EC 1.1.1.100). Catalysed by 3-oxoacyl-[acyl-carrier protein] reductase: HK414_07005, HK414_17265.
* (3R)-3-Hydroxyacyl-[acyl-carrier protein] <=> trans-2,3-Dehydroacyl-[acyl-carrier protein]. (3R)-3-Hydroxyacyl-[acyl-carrier protein] <=> trans-2,3-Dehydroacyl-[acyl-carrier protein] + H2O (R10208, EC 4.2.1.59). Catalysed by 3-hydroxyacyl-[acyl-carrier-protein] dehydratase: fabZ.
* UDP-N-acetylmuramoyl-L-alanyl-gamma-D-glutamyl-L-lysine <=> UDPMurNAc(oyl-L-Ala-D-gamma-Glu-L-Lys-D-Ala-D-Ala). ATP + UDP-N-acetylmuramoyl-L-alanyl-gamma-D-glutamyl-L-lysine + D-Alanyl-D-alanine <=> ADP + Orthophosphate + UDPMurNAc(oyl-L-Ala-D-gamma-Glu-L-Lys-D-Ala-D-Ala) (R04573, EC 6.3.2.10). Catalysed by UDP-N-acetylmuramoyl-tripeptide--D-alanyl-D-alanine ligase: murF.
* UDP-N-acetylmuramoyl-L-alanine <=> UDP-N-acetylmuramate. ATP + UDP-N-acetylmuramate + L-Alanine <=> ADP + Orthophosphate + UDP-N-acetylmuramoyl-L-alanine (R03193, EC 6.3.2.8). Catalysed by UDP-N-acetylmuramate--alanine ligase: HK414_21115.
* Cyanate <=> Carbamate. Cyanate + H+ + HCO3- <=> CO2 + Carbamate (R03546, EC 4.2.1.104). Catalysed by cyanate lyase: cynS (HK414_24980).
* Glutaminyl-tRNA <=> L-Glutamyl-tRNA(Gln). Glutaminyl-tRNA + L-Glutamate + Orthophosphate + ADP <=> L-Glutamyl-tRNA(Gln) + L-Glutamine + ATP + H2O (R03905, EC 6.3.5.7). Catalysed by aspartyl-tRNA(Asn)/glutamyl-tRNA(Gln) amidotransferase subunit B: gatB (HK414_25355); aspartyl-tRNA(Asn)/glutamyl-tRNA(Gln) amidotransferase subunit C: gatC (HK414_25365).
* 2-Hydroxyglutarate <=> 2-Hydroxyglutaryl-CoA. Acetyl-CoA + 2-Hydroxyglutarate <=> Acetate + 2-Hydroxyglutaryl-CoA (R04000, EC 2.8.3.12). Catalysed by glutaconate CoA-transferase, subunit B: HK414_24245.
* 3-Hydroxyisovaleryl-CoA <=> 3-Methylcrotonyl-CoA. 3-Hydroxyisovaleryl-CoA <=> 3-Methylcrotonyl-CoA + H2O (R04137, EC 4.2.1.17). Catalysed by enoyl-CoA hydratase: HK414_03685; 3-hydroxyacyl-CoA dehydrogenase / enoyl-CoA hydratase / 3-hydroxybutyryl-CoA epimerase: HK414_22340.
* (2S,3S)-3-Hydroxy-2-methylbutanoyl-CoA <=> 2-Methylacetoacetyl-CoA. (2S,3S)-3-Hydroxy-2-methylbutanoyl-CoA + NAD+ <=> 2-Methylacetoacetyl-CoA + NADH + H+ (R04203, EC 1.1.1.35). Catalysed by 3-hydroxyacyl-CoA dehydrogenase / enoyl-CoA hydratase / 3-hydroxybutyryl-CoA epimerase: HK414_22340.
* (2S,3S)-3-Hydroxy-2-methylbutanoyl-CoA <=> 2-Methylbut-2-enoyl-CoA. (2S,3S)-3-Hydroxy-2-methylbutanoyl-CoA <=> 2-Methylbut-2-enoyl-CoA + H2O (R04204, EC 4.2.1.17). Catalysed by enoyl-CoA hydratase: HK414_03685; 3-hydroxyacyl-CoA dehydrogenase / enoyl-CoA hydratase / 3-hydroxybutyryl-CoA epimerase: HK414_22340.
* 2-Methylbut-2-enoyl-CoA <=> (S)-2-Methylbutanoyl-CoA. (S)-2-Methylbutanoyl-CoA + Acceptor <=> 2-Methylbut-2-enoyl-CoA + Reduced acceptor (R03172, EC 1.3.8.7). Catalysed by acyl-CoA dehydrogenase: HK414_07985, HK414_21540, HK414_22290.
* 3-(3-Hydroxyphenyl)propanoic acid <=> 3-(2,3-Dihydroxyphenyl)propanoate. 3-(3-Hydroxyphenyl)propanoic acid + Oxygen + NADH + H+ <=> 3-(2,3-Dihydroxyphenyl)propanoate + H2O + NAD+ (R06786, EC 1.14.13.127). Catalysed by 3-(3-hydroxy-phenyl)propionate hydroxylase: HK414_16260, HK414_17665.
* Selenohomocysteine <=> L-Selenomethionine. Selenohomocysteine + 5-Methyltetrahydropteroyltri-L-glutamate <=> L-Selenomethionine + Tetrahydropteroyltri-L-glutamate (R09365, EC 2.1.1.13, 2.1.1.14). Catalysed by 5-methyltetrahydrofolate--homocysteine methyltransferase: HK414_00795; 5-methyltetrahydropteroyltriglutamate--homocysteine methyltransferase: HK414_08830.
* trans-3-Chloro-2-propene-1-ol <=> trans-1,3-Dichloropropene. trans-1,3-Dichloropropene + H2O <=> trans-3-Chloro-2-propene-1-ol + Hydrochloric acid (R05367, EC 3.8.1.5). Catalysed by haloalkane dehalogenase: tadA (HK414_14630).
* cis-3-Chloro-2-propene-1-ol <=> cis-1,3-Dichloropropene. cis-1,3-Dichloropropene + H2O <=> cis-3-Chloro-2-propene-1-ol + Hydrochloric acid (R05368, EC 3.8.1.5). Catalysed by haloalkane dehalogenase: tadA.
* 2-Chloroethanol <=> 1,2-Dichloroethane. 1,2-Dichloroethane + H2O <=> 2-Chloroethanol + Hydrochloric acid (R05284, EC 3.8.1.5). Catalysed by haloalkane dehalogenase: tadA.
* cis-2-Chloro-4-carboxymethylenebut-2-en-1,4-olide <=> 2-Chloromaleylacetate. cis-2-Chloro-4-carboxymethylenebut-2-en-1,4-olide + H2O <=> 2-Chloromaleylacetate (R05511, EC 3.1.1.45). Catalysed by carboxymethylenebutenolidase: HK414_25735.
* Biuret <=> Urea-1-carboxylate. Biuret + H2O <=> Urea-1-carboxylate + Ammonia (R05563, EC 3.5.1.84). Catalysed by biuret amidohydrolase: HK414_27685.
* (R,R)-Tartaric acid <=> 2-Hydroxy-3-oxosuccinate. (R,R)-Tartaric acid + NAD+ <=> 2-Hydroxy-3-oxosuccinate + NADH + H+ (R06180, EC 1.1.1.93). Catalysed by tartrate dehydrogenase/decarboxylase / D-malate dehydrogenase: HK414_17760.
* 4-Fluoromuconolactone <=> 2-Maleylacetate. 4-Fluoromuconolactone + H2O <=> 2-Maleylacetate + Hydrofluoric acid (R08121, EC 3.1.1.45). Catalysed by carboxymethylenebutenolidase: HK414_25735.
* (S)-2-Aminobutanoate <=> 2-Oxobutanoate. (S)-2-Aminobutanoate + 2-Oxoglutarate <=> 2-Oxobutanoate + L-Glutamate (R10991, EC 2.6.1.42). Catalysed by branched-chain amino acid aminotransferase: HK414_01025.
* H. pylori KDO2-lipid IVA <=> Stearoyl-KDO2-lipid IVA. Octadecanoyl-[acyl-carrier protein] + H. pylori KDO2-lipid IVA <=> Stearoyl-KDO2-lipid IVA + Acyl-carrier protein (R12193, EC 2.3.1.-). Catalysed by Kdo2-lipid IVA lauroyltransferase/acyltransferase: HK414_22890.
* Acyl-[acyl-carrier protein] + Malonyl-[acyl-carrier protein] <=> 3-Oxoacyl-[acyl-carrier protein] + CO2 + Acyl-carrier protein (R02768, EC 2.3.1.41). Catalysed by 3-oxoacyl-[acyl-carrier-protein] synthase I: HK414_10585.
* 1,3,4,6-Tetrachloro-1,4-cyclohexadiene + H2O <=> 2,4,5-Trichloro-2,5-cyclohexadiene-1-ol + Hydrochloric acid (R05369, EC 3.8.1.5). Catalysed by haloalkane dehalogenase: tadA.
* 2,4,5-Trichloro-2,5-cyclohexadiene-1-ol + H2O <=> 2,5-Dichloro-2,5-cyclohexadiene-1,4-diol + Hydrochloric acid (R05370, EC 3.8.1.5). Catalysed by haloalkane dehalogenase: tadA.

Other genes on the map
* HK414_21635: cytochrome C [K00406]
* atpB (HK414_25495): F0F1 ATP synthase subunit A [K02108]
* HK414_04255: cytochrome c oxidase assembly protein [K02258]
* HK414_10390: c-type cytochrome [K02275; EC 7.1.1.9]
* waaC (HK414_08400): lipopolysaccharide heptosyltransferase I [K02841; EC 2.4.99.23]
* waaF (HK414_01035): lipopolysaccharide heptosyltransferase II [K02843; EC 2.4.99.24]
* HK414_11585: penicillin-binding protein [K05366; EC 2.4.99.28, 3.4.16.4]
* HK414_11285: c-type cytochrome [K08738]

The pathway described above: Metabolic pathways - rtea
KEGG pathway rtea01100

Modules complete in this genome
* Thiamine salvage pathway, HMP/HET => TMP (M00899)

Related pathways
* Glycolysis / Gluconeogenesis; Citrate cycle (TCA cycle); Pentose phosphate pathway; Pentose and glucuronate interconversions; Fructose and mannose metabolism; Galactose metabolism; Ascorbate and aldarate metabolism; Fatty acid biosynthesis; Fatty acid degradation; Ubiquinone and other terpenoid-quinone biosynthesis; Oxidative phosphorylation; Arginine biosynthesis; Purine metabolism; Pyrimidine metabolism; Alanine, aspartate and glutamate metabolism; Glycine, serine and threonine metabolism; Monobactam biosynthesis; Cysteine and methionine metabolism; Valine, leucine and isoleucine degradation; Valine, leucine and isoleucine biosynthesis; Lysine biosynthesis; Lysine degradation; Arginine and proline metabolism; Histidine metabolism; Tyrosine metabolism; Phenylalanine metabolism; Chlorocyclohexane and chlorobenzene degradation; Benzoate degradation; Fluorobenzoate degradation; Tryptophan metabolism; Phenylalanine, tyrosine and tryptophan biosynthesis; Selenocompound metabolism; D-Amino acid metabolism; Glutathione metabolism; Starch and sucrose metabolism; Amino sugar and nucleotide sugar metabolism; Streptomycin biosynthesis; Lipopolysaccharide biosynthesis; O-Antigen nucleotide sugar biosynthesis; Exopolysaccharide biosynthesis; Peptidoglycan biosynthesis; Inositol phosphate metabolism; Glycerophospholipid metabolism; Pyruvate metabolism; Toluene degradation; Polycyclic aromatic hydrocarbon degradation; Chloroalkane and chloroalkene degradation; Aminobenzoate degradation; Glyoxylate and dicarboxylate metabolism; Propanoate metabolism; Butanoate metabolism; C5-Branched dibasic acid metabolism; One carbon pool by folate; Methane metabolism; Carbon fixation by Calvin cycle; Other carbon fixation pathways; Thiamine metabolism; Riboflavin metabolism; Nicotinate and nicotinamide metabolism; Pantothenate and CoA biosynthesis; Biotin metabolism; Lipoic acid metabolism; Folate biosynthesis; Atrazine degradation; Porphyrin metabolism; Terpenoid backbone biosynthesis; Limonene degradation; Pinene, camphor and geraniol degradation; Nitrogen metabolism; Sulfur metabolism; Caprolactam degradation; Degradation of flavonoids; Biosynthesis of unsaturated fatty acids
